Methionine Metabolism in an organism or community that the file does not name
Subsystem of 240612_draft_model (AzizBenA/iABA974_SoF1_GEM), a genome-scale metabolic model of an organism or community that the file does not name. It holds 14 reactions and 15 genes.
The model file names no subsystems; reactions are grouped by the subsystem or pathway that their identifiers have in BiGG, VMH, KEGG or MetaCyc, so a group may be only a fragment of its pathway.

1. Homoserine O trans acetylase, EC 2.3.1.31
   Acetyl-CoA + L-Homoserine → O Acetyl L homoserine + CoA  (cytosol)
   Genes: AAFOLC_01595 or AAFOLC_15335 or (AAFOLC_01590 and AAFOLC_01595)

2. O acetylhomoserine  thiol  lyase, EC 2.5.1.49
   O Acetyl L homoserine + Hydrogen sulfide → Acetate + H+ + L-Homocysteine  (cytosol)
   Genes: AAFOLC_15335

3. Adenosylhomocysteinase, EC 3.3.1.1
   S-Adenosyl-L-homocysteine + H2O ⇌ Adenosine + L-Homocysteine  (cytosol)
   Genes: AAFOLC_05865

4. Homocysteine S-methyltransferase, EC 2.1.1.10
   S-Adenosyl-L-methionine + L-Homocysteine → S-Adenosyl-L-homocysteine + H+ + L-Methionine  (cytosol)
   Genes: AAFOLC_02750

5. Methionine adenosyltransferase, EC 2.5.1.6
   ATP + H2O + L-Methionine → S-Adenosyl-L-methionine + Phosphate + Diphosphate  (cytosol)
   Genes: AAFOLC_03235

6. Methionine oxidation (spontaneous)
   Hydrogen peroxide + L-Methionine → H2O + L-Methionine Sulfoxide  (cytosol)
   Genes: none (spontaneous)

7. L-methionine-S-oxide reductase, EC 1.8.4.13, 1.8.4.14
   L-Methionine Sulfoxide + Reduced thioredoxin → H2O + L-Methionine + Oxidized thioredoxin  (cytosol)
   Genes: AAFOLC_05110 or AAFOLC_06860 or AAFOLC_18240 or AAFOLC_19600 or (AAFOLC_05110 and AAFOLC_19600) or (AAFOLC_06860 and AAFOLC_19600) or (AAFOLC_18240 and AAFOLC_19600)

8. Methionine oxidation 2 (spontaneous)
   Hydrogen peroxide + L-Methionine → H2O + L-methionine-R-sulfoxide  (cytosol)
   Genes: none (spontaneous)

9. L-methionine-R-sulfoxide reductase, EC 1.8.4.14
   L-methionine-R-sulfoxide + Reduced thioredoxin → H2O + L-Methionine + Oxidized thioredoxin  (cytosol)
   Genes: AAFOLC_05110 or AAFOLC_06860 or AAFOLC_18240 or AAFOLC_21450 or (AAFOLC_05110 and AAFOLC_19600) or (AAFOLC_06860 and AAFOLC_19600) or (AAFOLC_06860 and AAFOLC_21450) or (AAFOLC_18240 and AAFOLC_19600) or (AAFOLC_18240 and AAFOLC_21450)

10. MS_1
   L-Homocysteine + 5 Methyltetrahydropteroyltri L glutamate C25H36N8O12 ⇌ Tetrahydropteroyltri L glutamate C24H34N8O12 + L-Methionine  (cytosol)
   Genes: AAFOLC_15865

11. Methionine synthase, EC 2.1.1.13
   5-Methyltetrahydrofolate + L-Homocysteine → H+ + L-Methionine + 5,6,7,8-Tetrahydrofolate  (cytosol)
   Genes: AAFOLC_05695

12. O-succinylhomoserine lyase (H2S), EC 2.5.1.-, 2.5.1.48
   Hydrogen sulfide + O-Succinyl-L-homoserine ⇌ H+ + L-Homocysteine + Succinate  (cytosol)
   Genes: AAFOLC_15335 or AAFOLC_21195

13. O-succinylhomoserine lyase (L-cysteine), EC 2.5.1.48
   L-Cysteine + O-Succinyl-L-homoserine → L-Cystathionine + H+ + Succinate  (cytosol)
   Genes: AAFOLC_15335

14. Cystathionine b-lyase, EC 4.4.1.8
   L-Cystathionine + H2O → L-Homocysteine + Ammonium + Pyruvate  (cytosol)
   Genes: AAFOLC_12980

Genes: AAFOLC_05865, AAFOLC_15335, AAFOLC_12980, AAFOLC_02750, AAFOLC_01595, AAFOLC_01590, AAFOLC_03235, AAFOLC_05695, AAFOLC_05110, AAFOLC_06860, AAFOLC_18240, AAFOLC_19600, AAFOLC_21450, AAFOLC_15865, AAFOLC_21195